One subsystem of Oribacterium_sp._P6A1_[OrispP6A1_FD]-draft (thh32/MiMiC2), a genome-scale metabolic model of Oribacterium sp. P6A1: 7 reactions and 4 genes.

1. L-Cysteine hydrogen-sulfide-lyase (deaminating; pyruvate-forming), EC 4.4.1.1, 4.2.1.15
   H2O + L-Cysteine → H+ + NH3 + Pyruvate + H2S  (cytosol)
   Genes: scaffold00001_21183_19894 or scaffold00010_11908_10769 or scaffold00010_40759_39485 or scaffold00010_13127_11967

2. L-Cystine L-Cysteine-lyase (deaminating), EC 4.4.1.1, 4.2.1.15
   H2O + L-Cystine ⇌ NH3 + Pyruvate + Thiocysteine  (cytosol)
   Genes: scaffold00001_21183_19894 or scaffold00010_11908_10769 or scaffold00010_40759_39485 or scaffold00010_13127_11967

3. Cystathionine L-homocysteine-lyase (deaminating), EC 4.4.1.13, 4.4.1.6, 4.4.1.8
   H2O + Cystathionine → NH3 + Pyruvate + Homocysteine  (cytosol)
   Genes: scaffold00010_13127_11967

4. Selenocystathionine L-homocysteine-lyase (deaminating), EC 4.4.1.13, 4.4.1.6, 4.4.1.8
   H2O + Selenocystathionine → NH3 + Pyruvate + Selenohomocysteine  (cytosol)
   Genes: scaffold00010_13127_11967

5. S-Alkyl-L-cysteine alkylthiol-lyase (deaminating), EC 4.4.1.13, 4.4.1.6, 4.4.1.8
   H2O + H+ + S-Alkyl-L-cysteine → NH3 + Pyruvate + Alkyl thiol  (cytosol)
   Genes: scaffold00010_13127_11967

6. RS-CH2-CH(NH3+)COO- thiol-lyase (deaminating), EC 4.4.1.13, 4.4.1.6, 4.4.1.8
   H2O + H+ + S-Aryl-L-cysteine → NH3 + Pyruvate + RSH  (cytosol)
   Genes: scaffold00010_13127_11967

7. L-cystathionine L-homocysteine-lyase (deaminating; pyruvate-forming), EC 4.4.1.13, 4.4.1.6, 4.4.1.8
   H2O + (2R)-2-azaniumyl-4-{[(2R)-2-azaniumyl-2-carboxylatoethyl]sulfanyl}butanoate → NH3 + Pyruvate + Homocysteine  (cytosol)
   Genes: scaffold00010_13127_11967

Genes: scaffold00001_21183_19894, scaffold00010_11908_10769, scaffold00010_40759_39485, scaffold00010_13127_11967

Subsystem: glutathione-mediated detoxification II